# Microbial metabolism in diverse environments - Parageobacillus thermoglucosidasius C56-YS93 (part 2 of 2)
KEGG pathway gth01120
Organism: Parageobacillus thermoglucosidasius C56-YS93 (Prokaryotes > Bacteria > Bacilli > Parageobacillus)
Genes are placed on KEGG's reference pathway by orthology. The organism may not use every step.

Further reactions
  5,10-Methenyltetrahydrofolate <=> 5,10-Methylenetetrahydrofolate. 5,10-Methylenetetrahydrofolate + NADP+ <=> 5,10-Methenyltetrahydrofolate + NADPH (R01220, EC 1.5.1.5). Catalysed by methylenetetrahydrofolate dehydrogenase (NADP+) / methenyltetrahydrofolate cyclohydrolase: Geoth_1283.
  5,10-Methylenetetrahydrofolate <=> 5-Methyltetrahydrofolate. 5-Methyltetrahydrofolate + NAD+ <=> 5,10-Methylenetetrahydrofolate + NADH + H+ (R07168, EC 1.5.1.54). Catalysed by methionine synthase / methylenetetrahydrofolate reductase (NADH): Geoth_3104.
  (2R)-O-Phospho-3-sulfolactate <=> (2R)-3-Sulfolactate. (2R)-O-Phospho-3-sulfolactate + H2O <=> (2R)-3-Sulfolactate + Orthophosphate (R05789, EC 3.1.3.71). Catalysed by 2-phosphosulfolactate phosphatase: Geoth_2886.
  (2R)-3-Sulfolactate <=> 3-Sulfopyruvate. (2R)-3-Sulfolactate + NAD+ <=> 3-Sulfopyruvate + NADH + H+ (R07136, EC 1.1.1.37). Catalysed by malate dehydrogenase: Geoth_0904.
  L-Aspartate <=> 4-Phospho-L-aspartate. ATP + L-Aspartate <=> ADP + 4-Phospho-L-aspartate (R00480, EC 2.7.2.4). Catalysed by aspartate kinase: Geoth_0272, Geoth_0966, Geoth_2643.
  4-Phospho-L-aspartate <=> L-Aspartate 4-semialdehyde. L-Aspartate 4-semialdehyde + Orthophosphate + NADP+ <=> 4-Phospho-L-aspartate + NADPH + H+ (R02291, EC 1.2.1.11). Catalysed by aspartate-semialdehyde dehydrogenase: Geoth_2644.
  2-Hydroxycyclohexane-1-carbonyl-CoA <=> 2-Oxocyclohexane-1-carbonyl-CoA. 2-Hydroxycyclohexane-1-carbonyl-CoA + NAD+ <=> 2-Oxocyclohexane-1-carbonyl-CoA + NADH + H+ (R05582, EC 1.1.1.-). Catalysed by 2-hydroxycyclohexanecarboxyl-CoA dehydrogenase: Geoth_2351.
  D-Galacturonate <=> D-Tagaturonate (R01983, EC 5.3.1.12). Catalysed by glucuronate isomerase: Geoth_2254.
  3-Oxopropanoate <=> Acetyl-CoA. 3-Oxopropanoate + CoA + NAD+ <=> Acetyl-CoA + CO2 + NADH + H+ (R00705, EC 1.2.1.18, 1.2.1.27). Catalysed by malonate-semialdehyde dehydrogenase (acetylating) / methylmalonate-semialdehyde dehydrogenase: Geoth_2327, Geoth_2506.
  3-Oxopropanoate <=> Acetyl-CoA. 3-Oxopropanoate + CoA + NADP+ <=> Acetyl-CoA + CO2 + NADPH + H+ (R00706, EC 1.2.1.18). Catalysed by malonate-semialdehyde dehydrogenase (acetylating) / methylmalonate-semialdehyde dehydrogenase: Geoth_2327, Geoth_2506.
  Oxaloacetate <=> Phosphoenolpyruvate. ATP + Oxaloacetate <=> ADP + Phosphoenolpyruvate + CO2 (R00341, EC 4.1.1.49). Catalysed by phosphoenolpyruvate carboxykinase (ATP): Geoth_0811.
  Nitrite <=> Ammonia. Ammonia + 2 H2O + 6 Oxidized ferredoxin <=> Nitrite + 6 Reduced ferredoxin + 6 H+ (R00790, EC 1.7.7.1). Catalysed by ferredoxin-nitrite reductase: Geoth_3459.
  Nitrate <=> Nitrite. Nitrate + Hydroquinone <=> Nitrite + Quinone + H2O (R09497, EC 1.7.5.1). Catalysed by nitrate reductase / nitrite oxidoreductase, alpha subunit: Geoth_2197; nitrate reductase / nitrite oxidoreductase, beta subunit: Geoth_2198; nitrate reductase gamma subunit: Geoth_2200.
  Acetaldehyde <=> Acetate. Acetaldehyde + NAD+ + H2O <=> Acetate + NADH + H+ (R00710, EC 1.2.1.3). Catalysed by aldehyde dehydrogenase (NAD+): Geoth_1583, Geoth_2974.
  Acetaldehyde <=> Acetate. Acetaldehyde + NADP+ + H2O <=> Acetate + NADPH + H+ (R00711, EC 1.2.1.-). Catalysed by aldehyde dehydrogenase: Geoth_0268.
  Glycolate <=> Glyoxylate. Glycolate + Oxygen <=> Glyoxylate + Hydrogen peroxide (R00475, EC 1.1.3.15). Catalysed by glycolate dehydrogenase FAD-linked subunit: Geoth_1711, Geoth_3477, Geoth_4006; glycolate dehydrogenase FAD-binding subunit: Geoth_1709; glycolate dehydrogenase iron-sulfur subunit: Geoth_1710, Geoth_3476, Geoth_4005.
  Glycolate <=> Glyoxylate. Glycolate + Acceptor <=> Glyoxylate + Reduced acceptor (R00476, EC 1.1.99.14). Catalysed by glycolate dehydrogenase FAD-linked subunit: Geoth_1711, Geoth_3477, Geoth_4006; glycolate dehydrogenase FAD-binding subunit: Geoth_1709; glycolate dehydrogenase iron-sulfur subunit: Geoth_1710, Geoth_3476, Geoth_4005.
  Glycolate <=> Glyoxylate. Glycolate + NAD+ <=> Glyoxylate + NADH + H+ (R00717, EC 1.1.1.26). Catalysed by glyoxylate reductase: Geoth_0598.
  Succinate <=> Succinyl-CoA. Succinyl-CoA + Acetate <=> Acetyl-CoA + Succinate (R10343, EC 2.8.3.18). Catalysed by succinyl-CoA:acetate CoA-transferase: Geoth_3395.
  (S)-Malate <=> Glyoxylate. (S)-Malate + CoA <=> Acetyl-CoA + H2O + Glyoxylate (R00472, EC 2.3.3.9). Catalysed by malate synthase: Geoth_1712.
  Pyruvate <=> Phosphoenolpyruvate. ATP + Pyruvate <=> ADP + Phosphoenolpyruvate (R00200, EC 2.7.1.40). Catalysed by pyruvate kinase: Geoth_0898.
  Pyruvate <=> Acetyl-CoA. Pyruvate + CoA + NAD+ <=> Acetyl-CoA + CO2 + NADH + H+ (R00209, EC 1.2.1.104). Catalysed by pyruvate dehydrogenase E1 component subunit alpha: Geoth_0238, Geoth_2863; pyruvate dehydrogenase E1 component subunit beta: Geoth_0239, Geoth_2862; dihydrolipoyl dehydrogenase: Geoth_1307, Geoth_1598, Geoth_2860; pyruvate dehydrogenase E2 component (dihydrolipoyllysine-residue acetyltransferase): Geoth_0237, Geoth_2366, Geoth_2478, Geoth_2861.
  Pyruvate <=> Acetyl-CoA. Acetyl-CoA + Formate <=> CoA + Pyruvate (R00212, EC 2.3.1.54). Catalysed by formate C-acetyltransferase: Geoth_3895.
  Succinate semialdehyde <=> Succinate. Succinate semialdehyde + NAD+ + H2O <=> Succinate + NADH + H+ (R00713, EC 1.2.1.16). Catalysed by succinate-semialdehyde dehydrogenase / glutarate-semialdehyde dehydrogenase: Geoth_3496.
  Succinate semialdehyde <=> Succinate. Succinate semialdehyde + NADP+ + H2O <=> Succinate + NADPH + H+ (R00714, EC 1.2.1.16, 1.2.1.79). Catalysed by succinate-semialdehyde dehydrogenase / glutarate-semialdehyde dehydrogenase: Geoth_3496.
  (S)-3-Hydroxybutanoyl-CoA <=> Acetoacetyl-CoA. (S)-3-Hydroxybutanoyl-CoA + NADP+ <=> Acetoacetyl-CoA + NADPH + H+ (R01976, EC 1.1.1.157). Catalysed by 3-hydroxybutyryl-CoA dehydrogenase: Geoth_1584, Geoth_2347, Geoth_2578, Geoth_3843.
  Adipyl-CoA <=> 5-Carboxy-2-pentenoyl-CoA. Adipyl-CoA + FAD <=> 5-Carboxy-2-pentenoyl-CoA + FADH2 (R06943, EC 1.3.99.-). Catalysed by acyl-CoA dehydrogenase: Geoth_2346.
  L-Glutamate <=> L-Glutamine. 2 L-Glutamate + NADP+ <=> L-Glutamine + 2-Oxoglutarate + NADPH + H+ (R00114, EC 1.4.1.13). Catalysed by glutamate synthase (NADPH) large chain: Geoth_2483, Geoth_3356; glutamate synthase (NADPH) small chain: Geoth_2482.
  L-Glutamate <=> 2-Oxoglutarate. L-Glutamate + NAD+ + H2O <=> 2-Oxoglutarate + Ammonia + NADH + H+ (R00243, EC 1.4.1.2, 1.4.1.3). Catalysed by glutamate dehydrogenase: Geoth_1429; glutamate dehydrogenase (NAD(P)+): Geoth_3610.
  2-Oxoglutarate <=> Succinyl-CoA. 2-Oxoglutarate + CoA + NAD+ <=> Succinyl-CoA + CO2 + NADH + H+ (R08549, EC 1.2.1.105). Catalysed by 2-oxoglutarate dehydrogenase E1 component: Geoth_2897; dihydrolipoyl dehydrogenase: Geoth_1307, Geoth_1598, Geoth_2860; 2-oxoglutarate dehydrogenase E2 component (dihydrolipoamide succinyltransferase): Geoth_2896.
  4-Aminobutanoate <=> Succinate semialdehyde. 4-Aminobutanoate + 2-Oxoglutarate <=> Succinate semialdehyde + L-Glutamate (R01648, EC 2.6.1.19). Catalysed by 4-aminobutyrate aminotransferase: Geoth_2290; 4-aminobutyrate aminotransferase / (S)-3-amino-2-methylpropionate transaminase / 5-aminovalerate transaminase: Geoth_2292.
  L-Glutamyl-tRNA(Glu) <=> (S)-4-Amino-5-oxopentanoate. L-Glutamyl-tRNA(Glu) + NADPH + H+ <=> (S)-4-Amino-5-oxopentanoate + tRNA(Glu) + NADP+ (R04109, EC 1.2.1.70). Catalysed by glutamyl-tRNA reductase: Geoth_0993.
  (S)-4-Amino-5-oxopentanoate <=> 5-Aminolevulinate. 5-Aminolevulinate <=> (S)-4-Amino-5-oxopentanoate (R02272, EC 5.4.3.8). Catalysed by glutamate-1-semialdehyde 2,1-aminomutase: Geoth_0998, Geoth_3355.
  5-Aminolevulinate <=> Porphobilinogen. 2 5-Aminolevulinate <=> Porphobilinogen + 2 H2O (R00036, EC 4.2.1.24). Catalysed by porphobilinogen synthase: Geoth_0997.
  Porphobilinogen <=> Hydroxymethylbilane. 4 Porphobilinogen + H2O <=> Hydroxymethylbilane + 4 Ammonia (R00084, EC 2.5.1.61). Catalysed by hydroxymethylbilane synthase: Geoth_0995.
  Hydroxymethylbilane <=> Uroporphyrinogen III. Hydroxymethylbilane <=> Uroporphyrinogen III + H2O (R03165, EC 4.2.1.75). Catalysed by uroporphyrinogen-III synthase: Geoth_0996, Geoth_2202.
  Uroporphyrinogen III <=> Precorrin 2. 2 S-Adenosyl-L-methionine + Uroporphyrinogen III <=> 2 S-Adenosyl-L-homocysteine + Precorrin 2 (R03194, EC 2.1.1.107). Catalysed by uroporphyrin-III C-methyltransferase: Geoth_2167, Geoth_3461.
  Isocitrate <=> Glyoxylate. Isocitrate <=> Succinate + Glyoxylate (R00479, EC 4.1.3.1). Catalysed by isocitrate/methylisocitrate lyase: Geoth_3152.
  3-Phospho-D-glycerate <=> 3-Phosphonooxypyruvate. 3-Phospho-D-glycerate + NAD+ <=> 3-Phosphonooxypyruvate + NADH + H+ (R01513, EC 1.1.1.95). Catalysed by D-3-phosphoglycerate dehydrogenase / 2-oxoglutarate reductase: Geoth_1415, Geoth_4011.
  Glycerone phosphate <=> Methylglyoxal. Glycerone phosphate <=> Methylglyoxal + Orthophosphate (R01016, EC 4.2.3.3). Catalysed by methylglyoxal synthase: Geoth_1487.
  D-Ribose 5-phosphate <=> 5-Phospho-alpha-D-ribose 1-diphosphate. ATP + D-Ribose 5-phosphate <=> AMP + 5-Phospho-alpha-D-ribose 1-diphosphate (R01049, EC 2.7.6.1). Catalysed by ribose-phosphate pyrophosphokinase: Geoth_0067.
  Glutaryl-CoA <=> Glutaconyl-1-CoA. Glutaryl-CoA + Acceptor <=> Glutaconyl-1-CoA + Reduced acceptor (R05579, EC 1.3.99.32). Catalysed by glutaryl-CoA dehydrogenase (non-decarboxylating): Geoth_3392.
  D-Lysine <=> 6-Amino-2-oxohexanoate. D-Lysine + 2-Oxo acid <=> 6-Amino-2-oxohexanoate + D-Amino acid (R02851, EC 2.6.1.21). Catalysed by D-alanine transaminase: Geoth_3156.
  L-Serine <=> O-Acetyl-L-serine. L-Serine + Acetyl-CoA <=> O-Acetyl-L-serine + CoA (R00586, EC 2.3.1.30). Catalysed by serine O-acetyltransferase: Geoth_0108.
  Hydrogen sulfide + O-Acetyl-L-serine <=> Acetate + L-Cysteine. O-Acetyl-L-serine + Hydrogen sulfide <=> L-Cysteine + Acetate (R00897, EC 2.5.1.47). Catalysed by cysteine synthase: Geoth_0088, Geoth_1705.
  L-Serine <=> 5,10-Methylenetetrahydromethanopterin. L-Serine + 5,6,7,8-Tetrahydromethanopterin <=> 5,10-Methylenetetrahydromethanopterin + Glycine + H2O (R09099, EC 2.1.2.1). Catalysed by glycine hydroxymethyltransferase: Geoth_3813.
  2-Phospho-D-glycerate <=> 3-Phospho-D-glycerate (R01518, EC 5.4.2.12). Catalysed by 2,3-bisphosphoglycerate-independent phosphoglycerate mutase: Geoth_0445.
  alpha-D-Glucose 6-phosphate <=> beta-D-Fructose 6-phosphate (R02740, EC 5.3.1.9). Catalysed by glucose-6-phosphate isomerase: Geoth_0632, Geoth_3118.
  Formate <=> CO2. Formate + NAD+ <=> H+ + CO2 + NADH (R00519, EC 1.17.1.9). Catalysed by formate dehydrogenase major subunit: Geoth_3370.
  2,3-Dihydroxytoluene <=> 2-Hydroxy-6-keto-2,4-heptadienoate. 2,3-Dihydroxytoluene + Oxygen <=> 2-Hydroxy-6-keto-2,4-heptadienoate (R04089, EC 1.13.11.2). Catalysed by catechol 2,3-dioxygenase: Geoth_1675; catechol 2,3-dioxygenase: Geoth_3227.
  D-Gluconic acid <=> 6-Phospho-D-gluconate. ATP + D-Gluconic acid <=> ADP + 6-Phospho-D-gluconate (R01737, EC 2.7.1.12). Catalysed by gluconokinase: Geoth_2314.
  L-Aspartate 4-semialdehyde <=> (2S,4S)-4-Hydroxy-2,3,4,5-tetrahydrodipicolinate. L-Aspartate 4-semialdehyde + Pyruvate <=> (2S,4S)-4-Hydroxy-2,3,4,5-tetrahydrodipicolinate + H2O (R10147, EC 4.3.3.7). Catalysed by 4-hydroxy-tetrahydrodipicolinate synthase: Geoth_0534, Geoth_2642.
  3-Hydroxypimeloyl-CoA <=> 3-Oxopimeloyl-CoA. 3-Hydroxypimeloyl-CoA + NAD+ <=> 3-Oxopimeloyl-CoA + NADH + H+ (R05305, EC 1.1.1.35). Catalysed by 3-hydroxyacyl-CoA dehydrogenase: Geoth_0560.
  3-Oxopimeloyl-CoA <=> Glutaryl-CoA. 3-Oxopimeloyl-CoA + CoA <=> Glutaryl-CoA + Acetyl-CoA (R05586, EC 2.3.1.16). Catalysed by acetyl-CoA acyltransferase: Geoth_0561, Geoth_2577.
  Urea <=> HCO3- + Ammonia. Urea + 2 H2O <=> HCO3- + 2 Ammonia (R13420, EC 3.5.1.5). Catalysed by urease subunit alpha: Geoth_2305; urease subunit beta: Geoth_2306; urease subunit gamma: Geoth_2307.
  Ammonia <=> L-Glutamine. ATP + L-Glutamate + Ammonia <=> ADP + Orthophosphate + L-Glutamine (R00253, EC 6.3.1.2). Catalysed by glutamine synthetase: Geoth_2572.
  3'-Phosphoadenylyl sulfate <=> Adenylyl sulfate. 3'-Phosphoadenylyl sulfate + H2O <=> Adenylyl sulfate + Orthophosphate (R00508, EC 3.1.3.7). Catalysed by bifunctional oligoribonuclease and PAP phosphatase NrnA: Geoth_0890.
  O-Succinyl-L-homoserine + Hydrogen sulfide <=> L-Homocysteine + Succinate (R01288, EC 2.5.1.48). Catalysed by cystathionine gamma-synthase: Geoth_3010.
  Thiosulfate <=> Sulfite. Thiosulfate + Cyanide ion <=> Sulfite + Thiocyanate (R01931, EC 2.8.1.1). Catalysed by thiosulfate/3-mercaptopyruvate sulfurtransferase: Geoth_1734.
  D-Glucose 1-phosphate <=> UDP-glucose. UTP + D-Glucose 1-phosphate <=> Diphosphate + UDP-glucose (R00289, EC 2.7.7.9). Catalysed by UTP--glucose-1-phosphate uridylyltransferase: Geoth_3772.
  UDP-glucose <=> UDP-glucuronate. UDP-glucose + H2O + 2 NAD+ <=> UDP-glucuronate + 2 NADH + 2 H+ (R00286, EC 1.1.1.22). Catalysed by UDPglucose 6-dehydrogenase: Geoth_2067, Geoth_3738.
  Ethanol <=> Acetaldehyde. Ethanol + NAD+ <=> Acetaldehyde + NADH + H+ (R00754, EC 1.1.1.1). Catalysed by acetaldehyde dehydrogenase / alcohol dehydrogenase: Geoth_3897; alcohol dehydrogenase, propanol-preferring: Geoth_2925, Geoth_3108, Geoth_3823.
  D-Fructose 1-phosphate <=> Glycerone phosphate. D-Fructose 1-phosphate <=> Glycerone phosphate + D-Glyceraldehyde (R02568, EC 4.1.2.13). Catalysed by fructose-bisphosphate aldolase, class II: Geoth_3834.
  alpha-D-Glucose <=> beta-D-Glucose (R01602, EC 5.1.3.3). Catalysed by aldose 1-epimerase: Geoth_2267.
  beta-D-Glucose <=> beta-D-Glucose 6-phosphate. ATP + beta-D-Glucose <=> ADP + beta-D-Glucose 6-phosphate (R01600, EC 2.7.1.2). Catalysed by glucokinase: Geoth_1233.
  alpha-D-Glucose <=> alpha-D-Glucose 6-phosphate. ATP + alpha-D-Glucose <=> ADP + alpha-D-Glucose 6-phosphate (R01786, EC 2.7.1.2). Catalysed by glucokinase: Geoth_1233.
  D-Glucose 1-phosphate <=> alpha-D-Glucose 6-phosphate (R00959, EC 5.4.2.2). Catalysed by phosphoglucomutase: Geoth_3288; phosphomannomutase / phosphoglucomutase: Geoth_2081.
  Butanal <=> Butanoyl-CoA. Butanal + CoA + NAD+ <=> Butanoyl-CoA + NADH + H+ (R01172, EC 1.2.1.10). Catalysed by acetaldehyde dehydrogenase (acetylating): Geoth_3234; acetaldehyde dehydrogenase / alcohol dehydrogenase: Geoth_3897; acetaldehyde dehydrogenase: Geoth_1678, Geoth_1948.
  Butanoyl-CoA <=> Crotonoyl-CoA. Butanoyl-CoA + FAD <=> FADH2 + Crotonoyl-CoA (R01175, EC 1.3.8.1). Catalysed by butyryl-CoA dehydrogenase: Geoth_3841.
  Benzoyl phosphate <=> Benzoate. Benzoyl phosphate + H2O <=> Benzoate + Orthophosphate (R01421, EC 3.6.1.7). Catalysed by acylphosphatase: Geoth_3463.
  D-Glucuronate <=> D-Fructuronate (R01482, EC 5.3.1.12). Catalysed by glucuronate isomerase: Geoth_2254.
  L-Homoserine <=> O-Phospho-L-homoserine. ATP + L-Homoserine <=> ADP + O-Phospho-L-homoserine (R01771, EC 2.7.1.39). Catalysed by homoserine kinase: Geoth_0601.
  O-Phospho-L-homoserine <=> L-Threonine. O-Phospho-L-homoserine + H2O <=> L-Threonine + Orthophosphate (R01466, EC 4.2.3.1). Catalysed by threonine synthase: Geoth_0216, Geoth_0600.
  L-Homoserine <=> L-Aspartate 4-semialdehyde. L-Homoserine + NAD+ <=> L-Aspartate 4-semialdehyde + NADH + H+ (R01773, EC 1.1.1.3). Catalysed by homoserine dehydrogenase: Geoth_0599.
  L-Homoserine <=> L-Aspartate 4-semialdehyde. L-Homoserine + NADP+ <=> L-Aspartate 4-semialdehyde + NADPH + H+ (R01775, EC 1.1.1.3). Catalysed by homoserine dehydrogenase: Geoth_0599.
  L-Homoserine <=> O-Succinyl-L-homoserine. Succinyl-CoA + L-Homoserine <=> CoA + O-Succinyl-L-homoserine (R01777, EC 2.3.1.46). Catalysed by homoserine O-succinyltransferase/O-acetyltransferase: Geoth_2155.
  L-Rhamnose <=> L-Rhamnulose (R02437, EC 5.3.1.14). Catalysed by L-rhamnose isomerase: Geoth_3552.
  L-Rhamnulose 1-phosphate <=> (S)-Lactaldehyde + Glycerone phosphate. L-Rhamnulose 1-phosphate <=> Glycerone phosphate + (S)-Lactaldehyde (R02263, EC 4.1.2.19). Catalysed by rhamnulose-1-phosphate aldolase: Geoth_3551.
  (S)-Lactate <=> Pyruvate. (S)-Lactate + NAD+ <=> Pyruvate + NADH + H+ (R00703, EC 1.1.1.27). Catalysed by L-lactate dehydrogenase: Geoth_3351.
  4-Hydroxyphenylacetate <=> 3,4-Dihydroxyphenylacetate. 4-Hydroxyphenylacetate + Oxygen + NADH + H+ <=> 3,4-Dihydroxyphenylacetate + NAD+ + H2O (R02698, EC 1.14.14.9). Catalysed by 4-hydroxyphenylacetate 3-monooxygenase: Geoth_0530, Geoth_1671.
  N-Succinyl-LL-2,6-diaminoheptanedioate <=> LL-2,6-Diaminoheptanedioate. N-Succinyl-LL-2,6-diaminoheptanedioate + H2O <=> Succinate + LL-2,6-Diaminoheptanedioate (R02734, EC 3.5.1.18). Catalysed by succinyl-diaminopimelate desuccinylase: Geoth_0830.
  LL-2,6-Diaminoheptanedioate <=> meso-2,6-Diaminoheptanedioate (R02735, EC 5.1.1.7). Catalysed by diaminopimelate epimerase: Geoth_0608.
  meso-2,6-Diaminoheptanedioate <=> L-Lysine. meso-2,6-Diaminoheptanedioate <=> L-Lysine + CO2 (R00451, EC 4.1.1.20). Catalysed by diaminopimelate decarboxylase: Geoth_1367.
  4-Hydroxy-3-methoxy-benzaldehyde <=> Vanillate. 4-Hydroxy-3-methoxy-benzaldehyde + NAD+ + H2O <=> Vanillate + NADH + H+ (R05699, EC 1.2.1.67). Catalysed by vanillin dehydrogenase: Geoth_0652.
  D-Fructose <=> D-Fructose 1-phosphate. Protein N(pi)-phospho-L-histidine + D-Fructose <=> Protein histidine + D-Fructose 1-phosphate (R03232, EC 2.7.1.202). Catalysed by fructose PTS system EIIBC or EIIC component: Geoth_2210.
  D-Allose 6-phosphate <=> D-Allulose 6-phosphate (R09030, EC 5.3.1.6). Catalysed by ribose 5-phosphate isomerase B: Geoth_3815.
  3-Hydroxy-3-(4-methylpent-3-en-1-yl)glutaryl-CoA <=> 7-Methyl-3-oxo-6-octenoyl-CoA. 3-Hydroxy-3-(4-methylpent-3-en-1-yl)glutaryl-CoA <=> 7-Methyl-3-oxo-6-octenoyl-CoA + Acetate (R08090, EC 4.1.3.4). Catalysed by hydroxymethylglutaryl-CoA lyase: Geoth_1784.
  7-Methyl-3-oxo-6-octenoyl-CoA <=> 5-Methylhex-4-enoyl-CoA + Acetyl-CoA. 7-Methyl-3-oxo-6-octenoyl-CoA + CoA <=> 5-Methylhex-4-enoyl-CoA + Acetyl-CoA (R08091, EC 2.3.1.16). Catalysed by acetyl-CoA acyltransferase: Geoth_0561, Geoth_2577.
  (2E)-5-Methylhexa-2,4-dienoyl-CoA <=> 3-Hydroxy-5-methylhex-4-enoyl-CoA. (2E)-5-Methylhexa-2,4-dienoyl-CoA + H2O <=> 3-Hydroxy-5-methylhex-4-enoyl-CoA (R08093, EC 4.2.1.17). Catalysed by enoyl-CoA hydratase: Geoth_1581.
  5-Methyl-3-oxo-4-hexenoyl-CoA <=> 3-Methylcrotonyl-CoA. 5-Methyl-3-oxo-4-hexenoyl-CoA + CoA <=> 3-Methylcrotonyl-CoA + Acetyl-CoA (R08095, EC 2.3.1.16). Catalysed by acetyl-CoA acyltransferase: Geoth_0561, Geoth_2577.
  O-Phospho-L-serine <=> 3-Phosphonooxypyruvate. O-Phospho-L-serine + 2-Oxoglutarate <=> 3-Phosphonooxypyruvate + L-Glutamate (R04173, EC 2.6.1.52). Catalysed by phosphoserine aminotransferase: Geoth_3179.
  2,3,4,5-Tetrahydrodipicolinate <=> (2S,4S)-4-Hydroxy-2,3,4,5-tetrahydrodipicolinate. 2,3,4,5-Tetrahydrodipicolinate + NAD+ + H2O <=> (2S,4S)-4-Hydroxy-2,3,4,5-tetrahydrodipicolinate + NADH + H+ (R04198, EC 1.17.1.8). Catalysed by 4-hydroxy-tetrahydrodipicolinate reductase: Geoth_1486.
  2,3,4,5-Tetrahydrodipicolinate <=> (2S,4S)-4-Hydroxy-2,3,4,5-tetrahydrodipicolinate. 2,3,4,5-Tetrahydrodipicolinate + NADP+ + H2O <=> (2S,4S)-4-Hydroxy-2,3,4,5-tetrahydrodipicolinate + NADPH + H+ (R04199, EC 1.17.1.8). Catalysed by 4-hydroxy-tetrahydrodipicolinate reductase: Geoth_1486.
  N-Succinyl-LL-2,6-diaminoheptanedioate <=> N-Succinyl-2-L-amino-6-oxoheptanedioate. N-Succinyl-LL-2,6-diaminoheptanedioate + 2-Oxoglutarate <=> N-Succinyl-2-L-amino-6-oxoheptanedioate + L-Glutamate (R04475, EC 2.6.1.17). Catalysed by acetylornithine/N-succinyldiaminopimelate aminotransferase: Geoth_3070.
  3-Sulfocatechol <=> 2-Hydroxymuconate. 3-Sulfocatechol + Oxygen + H2O <=> 2-Hydroxymuconate + Sulfite (R07795, EC 1.13.11.2). Catalysed by catechol 2,3-dioxygenase: Geoth_1675; catechol 2,3-dioxygenase: Geoth_3227.
  Chloroacetaldehyde <=> Chloroacetic acid. Chloroacetaldehyde + NAD+ + H2O <=> Chloroacetic acid + NADH + H+ (R05286, EC 1.2.1.3). Catalysed by aldehyde dehydrogenase (NAD+): Geoth_1583, Geoth_2974.
  trans-3-Chloro-2-propene-1-ol <=> trans-3-Chloroallyl aldehyde. trans-3-Chloro-2-propene-1-ol + NAD+ <=> trans-3-Chloroallyl aldehyde + NADH + H+ (R05233, EC 1.1.1.1). Catalysed by acetaldehyde dehydrogenase / alcohol dehydrogenase: Geoth_3897; alcohol dehydrogenase, propanol-preferring: Geoth_2925, Geoth_3108, Geoth_3823.
  trans-3-Chloroallyl aldehyde <=> trans-3-Chloroacrylic acid. trans-3-Chloroallyl aldehyde + H2O <=> trans-3-Chloroacrylic acid + 2 H+ (R05237, EC 1.2.1.3). Catalysed by aldehyde dehydrogenase (NAD+): Geoth_1583, Geoth_2974.
  cis-3-Chloro-2-propene-1-ol <=> cis-3-Chloroallyl aldehyde. cis-3-Chloro-2-propene-1-ol + NAD+ <=> cis-3-Chloroallyl aldehyde + NADH + H+ (R05234, EC 1.1.1.1). Catalysed by acetaldehyde dehydrogenase / alcohol dehydrogenase: Geoth_3897; alcohol dehydrogenase, propanol-preferring: Geoth_2925, Geoth_3108, Geoth_3823.
  cis-3-Chloroallyl aldehyde <=> cis-3-Chloroacrylic acid. cis-3-Chloroallyl aldehyde + H2O <=> cis-3-Chloroacrylic acid + 2 H+ (R05238, EC 1.2.1.3). Catalysed by aldehyde dehydrogenase (NAD+): Geoth_1583, Geoth_2974.
  3-Vinylcatechol <=> 2-Hydroxy-6-oxoocta-2,4,7-trienoate. 3-Vinylcatechol + Oxygen <=> 2-Hydroxy-6-oxoocta-2,4,7-trienoate (R05404, EC 1.13.11.2). Catalysed by catechol 2,3-dioxygenase: Geoth_1675; catechol 2,3-dioxygenase: Geoth_3227.
  2-Hydroxy-6-oxoocta-2,4,7-trienoate <=> 2-Hydroxy-2,4-pentadienoate + Acrylic acid. 2-Hydroxy-6-oxoocta-2,4,7-trienoate + H2O <=> 2-Hydroxy-2,4-pentadienoate + Acrylic acid (R05362, EC 3.7.1.9). Catalysed by 2-hydroxymuconate-semialdehyde hydrolase: Geoth_1676.
  Benzoylacetyl-CoA <=> Benzoyl-CoA. Benzoylacetyl-CoA + CoA <=> Benzoyl-CoA + Acetyl-CoA (R05506, EC 2.3.1.16). Catalysed by acetyl-CoA acyltransferase: Geoth_0561, Geoth_2577.
  4-Chlorocatechol <=> 5-Chloro-2-hydroxymuconic semialdehyde. 4-Chlorocatechol + Oxygen <=> 5-Chloro-2-hydroxymuconic semialdehyde (R05406, EC 1.13.11.2). Catalysed by catechol 2,3-dioxygenase: Geoth_1675; catechol 2,3-dioxygenase: Geoth_3227.
  D-Mannonate <=> 2-Dehydro-3-deoxy-D-gluconate. D-Mannonate <=> 2-Dehydro-3-deoxy-D-gluconate + H2O (R05606, EC 4.2.1.8). Catalysed by mannonate dehydratase: Geoth_2253.
  1-Hydroxymethylnaphthalene <=> 1-Naphthaldehyde. 1-Hydroxymethylnaphthalene + NAD+ <=> 1-Naphthaldehyde + NADH + H+ (R06917, EC 1.1.1.1). Catalysed by acetaldehyde dehydrogenase / alcohol dehydrogenase: Geoth_3897; alcohol dehydrogenase, propanol-preferring: Geoth_2925, Geoth_3108, Geoth_3823.
  (2-Naphthyl)methanol <=> 2-Naphthaldehyde. (2-Naphthyl)methanol + NAD+ <=> 2-Naphthaldehyde + NADH + H+ (R06927, EC 1.1.1.1). Catalysed by acetaldehyde dehydrogenase / alcohol dehydrogenase: Geoth_3897; alcohol dehydrogenase, propanol-preferring: Geoth_2925, Geoth_3108, Geoth_3823.
  Phenylacetonitrile <=> Phenylacetic acid. Phenylacetonitrile + 2 H2O <=> Phenylacetic acid + Ammonia (R07855, EC 3.5.5.1). Catalysed by nitrilase: Geoth_2087.
  Benzonitrile <=> Benzoate. Benzonitrile + 2 H2O <=> Benzoate + Ammonia (R05591, EC 3.5.5.1). Catalysed by nitrilase: Geoth_2087.
  2,4-Diamino-6-nitrotoluene <=> 2,4-Diamino-6-hydroxylaminotoluene (R08034, EC 1.12.99.6, 1.2.7.4). Catalysed by anaerobic carbon-monoxide dehydrogenase iron sulfur subunit: Geoth_1876; anaerobic carbon-monoxide dehydrogenase catalytic subunit: Geoth_1875; hydrogenase large subunit: Geoth_2141; hydrogenase small subunit: Geoth_2142; uptake hydrogenase small subunit: Geoth_2106; uptake hydrogenase large subunit: Geoth_2105.
  scyllo-Inositol <=> 2,4,6/3,5-Pentahydroxycyclohexanone. scyllo-Inositol + NADP+ <=> 2,4,6/3,5-Pentahydroxycyclohexanone + NADPH + H+ (R09954, EC 1.1.1.-). Catalysed by scyllo-inositol 2-dehydrogenase (NADP+): Geoth_0236.
  Methanesulfonic acid <=> Sulfite. Methanesulfonic acid + Reduced FMN + Oxygen <=> FMN + Sulfite + H2O + Formaldehyde (R10206, EC 1.14.14.34, 1.14.14.5). Catalysed by FMN reductase: Geoth_0262, Geoth_0956, Geoth_2597; alkanesulfonate monooxygenase: Geoth_0257, Geoth_0957.
  3,24-Dioxocholest-4-en-26-oyl-CoA <=> 3-Oxochol-4-en-24-oyl-CoA. 3,24-Dioxocholest-4-en-26-oyl-CoA + CoA <=> 3-Oxochol-4-en-24-oyl-CoA + Propanoyl-CoA (R13467, EC 2.3.1.16). Catalysed by acetyl-CoA acyltransferase: Geoth_0561, Geoth_2577.
  3,22-Dioxochol-4-en-24-oyl-CoA <=> 3-Oxopregnene-20-carboxyl-CoA. 3,22-Dioxochol-4-en-24-oyl-CoA + CoA <=> 3-Oxopregnene-20-carboxyl-CoA + Acetyl-CoA (R13471, EC 2.3.1.16). Catalysed by acetyl-CoA acyltransferase: Geoth_0561, Geoth_2577.
  3-[(3aS,4S,5R,7aS)-5-Hydroxy-7a-methyl-1-oxooctahydro-1H-inden-4-yl]-3-oxopropanoyl-CoA <=> (3aS,4S,5R,7aS)-5-Hydroxy-7a-methyl-1-oxooctahydro-1H-indene-4-carboxyl-CoA + Acetyl-CoA. 3-[(3aS,4S,5R,7aS)-5-Hydroxy-7a-methyl-1-oxooctahydro-1H-inden-4-yl]-3-oxopropanoyl-CoA + CoA <=> (3aS,4S,5R,7aS)-5-Hydroxy-7a-methyl-1-oxooctahydro-1H-indene-4-carboxyl-CoA + Acetyl-CoA (R13479, EC 2.3.1.16). Catalysed by acetyl-CoA acyltransferase: Geoth_0561, Geoth_2577.
  9-Carboxy-6-methyl-3,7-dioxononanoyl-CoA <=> 7-Carboxy-4-methyl-5-oxoheptanoyl-CoA. 9-Carboxy-6-methyl-3,7-dioxononanoyl-CoA + CoA <=> 7-Carboxy-4-methyl-5-oxoheptanoyl-CoA + Acetyl-CoA (R13483, EC 2.3.1.16). Catalysed by acetyl-CoA acyltransferase: Geoth_0561, Geoth_2577.

Other genes on the map
  Geoth_2589: Alkanesulfonate monooxygenase [K17228; EC 1.14.14.35]
  Geoth_2596: Alkanesulfonate monooxygenase [K17228; EC 1.14.14.35]

Modules complete in this genome
  Formaldehyde assimilation, ribulose monophosphate pathway (M00345)
  Pentose phosphate pathway, non-oxidative phase, fructose-6P => ribose-5P (M00007)
  Catechol meta-cleavage, catechol => acetyl-CoA / 4-methylcatechol => propanoyl-CoA (M00569)
  Phosphate acetyltransferase-acetate kinase pathway, acetyl-CoA => acetate (M00579)
